A KEGG organism pathway
Organism: Streptomyces sp. 11-1-2 (Prokaryotes > Bacteria > Actinomycetota > Streptomyces)
Projected from a reference pathway through KEGG orthologs, so not all of it need apply to this organism.
Only part of this genome's gene assignments is listed here.

[Reactions]
- 2,3-Dihydroxybenzoate => Enterochelin. 6 ATP + 3 2,3-Dihydroxybenzoate + 3 L-Serine <=> Enterochelin + 6 AMP + 6 Diphosphate (R07644, EC 6.3.2.14). Catalysed by L-serine---[L-seryl-carrier protein] ligase: CGL27_19635.

This pathway is Biosynthesis of siderophore group nonribosomal peptides - Streptomyces sp. 11-1-2.
KEGG pathway strq01053
Class: Metabolism > Metabolism of terpenoids and polyketides
